Faecalibacterium prausnitzii M21/2 (Venkateshwaran-32/microbiome_butyrate_production_research-): Reactions with no subsystem
Organism: Faecalibacterium prausnitzii M21/2
9 reactions and 20 genes.

- ADP [cytoplasm] + 4 H+ [extracellular] + phosphate [cytoplasm] -> ATP [cytoplasm] + H2O [cytoplasm] + 3 H+ [cytoplasm]. ATP synthase (four protons for one ATP) (EC 3.6.3.14), encoded by (411485.10.peg.548 and 411485.10.peg.549 and 411485.10.peg.550 and 411485.10.peg.551 and 411485.10.peg.552 and 411485.10.peg.553 and 411485.10.peg.554 and 411485.10.peg.555) or (411485.10.peg.866 and 411485.10.peg.867 and 411485.10.peg.868 and 411485.10.peg.869 and 411485.10.peg.870 and 411485.10.peg.871 and 411485.10.peg.872).
- 2 H+ [cytoplasm] + 0.5 O2 [cytoplasm] + Ubiquinol-8 [cytoplasm] -> H2O [cytoplasm] + 2 H+ [extracellular] + Ubiquinone-8 [cytoplasm]. cytochrome oxidase bd (ubiquinol-8: 2 protons) (EC 1.10.3.14), encoded by unknown genes and g.1374.peg.793 and unknown genes.
- 4 L-cysteine + O2 -> 2 L-cystine + 2 H2O in the extracellular. Extracellular electron shuttle, cysteine to oxygen, F. prausnitzii specific, no gene assigned.
- 2 L-cysteine + Riboflavin <-> L-cystine + Reduced riboflavin in the extracellular. Extracellular electron shuttle, riboflavin to cysteine, F. prausnitzii specific, no gene assigned.
- O2 + 2 Reduced riboflavin -> 2 H2O + 2 Riboflavin in the extracellular. Aerobic reductase, extracellular (Riboflavin), encoded by 411485.10.peg.777 and 411485.10.peg.778 and 411485.10.peg.779 and 411485.10.peg.808.
- 2 Reduced glutathione + Riboflavin <-> Oxidized glutathione + Reduced riboflavin in the extracellular. Extracellular electron shuttle, riboflavin to glutathione, F. prausnitzii specific, no gene assigned.
- H+ [cytoplasm] + NADH [cytoplasm] + Riboflavin [extracellular] -> NAD+ [cytoplasm] + Reduced riboflavin [extracellular]. flavin reductase (NAD), extracellular, no gene assigned.
- 4 Reduced glutathione + O2 -> 2 Oxidized glutathione + 2 H2O in the extracellular. Extracellular electron shuttle, glutathione to oxygen, F. prausnitzii specific, no gene assigned.
- 0.0079397 10-Formyltetrahydrofolate + 0.0079397 2-Demethylmenaquinone 8 + 0.0079397 5-Methyltetrahydrofolate + 0.0079397 acyl carrier protein + 0.0018061 Peptidoglycan polymer (n subunits) + 0.0079397 Adenosylcobalamin + 0.0018061 Anteisoheptadecanoyllipoteichoic acid (n=24), linked, unsubstituted + 0.0018061 Anteisoheptadecanoyllipoteichoic acid (n=24), linked, N-acetyl-D-glucosamine + 0.0018061 Anteisoheptadecanoyllipoteichoic acid (n=24), linked, D-alanine substituted + 0.0018061 Anteisoheptadecanoyllipoteichoic acid (n=24), linked, glucose substituted + 0.26756 L-alanine + 0.0079397 S-Adenosyl-L-methionine + 0.1934 L-argininium(1+) + 0.14833 L-asparagine + 0.14833 L-aspartate(1-) + 41.2914 ATP + 0.0079397 calcium(2+) + 0.0079397 Chloride + 0.0085871 cardiolipin (tetraoctadecanoyl, n-C18:0) + 0.0085871 cardiolipin (14-methyl-hexadecanoyl, anteiso-C17) + 0.0085871 cardiolipin (15-methyl-hexadecanoyl, iso-C17) + 0.0079397 CoA + 0.0079397 Co2+ + 0.026124 CTP + 0.0079397 Cu2+ + 0.056954 L-cysteine + 0.011761 dATP + 0.01511 dCTP + 0.01511 dGTP + DNA replication + 0.011761 dTTP + 0.0079397 FAD + 0.0079397 Fe2+ + 0.0079397 Fe3+ + 0.26101 L-glutamine + 0.26101 L-glutamate(1-) + 0.40933 Glycine + 0.0018061 glycerol teichoic acid (n=45), linked, unsubstituted + 0.0018061 glycerol teichoic acid (n=45), linked, D-ala substituted + 0.0018061 glycerol teichoic acid (n=45), linked, glucose substituted + 0.0079397 Reduced glutathione + 0.042403 GTP + 41.257 H+ + 0.081948 L-histidine + 0.0018061 Isoheptadecanoyllipoteichoic acid (n=24), linked, unsubstituted + 0.0018061 Isoheptadecanoyllipoteichoic acid (n=24), linked, N-acetyl-D-glucosamine + 0.0018061 Isoheptadecanoyllipoteichoic acid (n=24), linked, D-alanine substituted + 0.0018061 Isoheptadecanoyllipoteichoic acid (n=24), linked, glucose substituted + 0.27043 L-isoleucine + 0.0079397 potassium + 0.34746 L-leucine + 0.3237 L-lysinium(1+) + 0.1135 L-methionine + 0.0079397 magnesium + 0.0079397 Mn2+ + 0.0079397 Menaquinone 8 + 0.0079397 NAD+ + 0.0079397 NADP+ + 0.0085871 phosphatidylethanolamine (dioctadecanoyl, n-C18:0) + 0.0085871 Phosphatidylethanolamine (14-methyl-hexadecanoyl, anteiso-C17) + 0.0085871 Phosphatidylethanolamine (15-methyl-hexadecanoyl, iso-C17) + 0.0085871 Phosphatidylglycerol (dioctadecanoyl, n-C18:0) + 0.0085871 Phosphatidylglycerol (14-methyl-hexadecanoyl, anteiso-C17) + 0.0085871 Phosphatidylglycerol (15-methyl-hexadecanoyl, iso-C17) + 0.17619 L-phenylalanine + 0.0079397 Protoheme + 0.16103 L-proline + Protein biosynthesis + 0.0079397 Putrescine + 0.0079397 Pyridoxal 5-phosphate + 0.0079397 Ubiquinone-8 + 0.0079397 Riboflavin + RNA transcription + 0.21675 L-serine + 0.0079397 Siroheme + 0.0079397 sulfate + 0.0079397 Spermidine + 0.0018061 Stearoyllipoteichoic acid (n=24), linked, unsubstituted + 0.0018061 Stearoyllipoteichoic acid (n=24), linked, N-acetyl-D-glucosamine + 0.0018061 Stearoyllipoteichoic acid (n=24), linked, D-alanine substituted + 0.0018061 Stearoyllipoteichoic acid (n=24), linked, glucose substituted + 0.0018061 minor teichoic acid (acetylgalactosamine glucose phosphate, n=30) + 0.0079397 5,6,7,8-Tetrahydrofolate + 0.0079397 Thiamine diphosphate + 0.18684 L-threonine + 0.054496 L-tryptophan + 0.11104 L-tyrosine + 0.0018061 Undecaprenyl diphosphate + 0.028225 UTP + 0.30772 L-valine + 0.0079397 Zinc -> 0.0072242 Peptidoglycan polymer (n-1 subunits) + 41.257 ADP + 0.0079397 apoprotein + Produced biomass + 0.0079397 Cobinamide + 0.0079397 5,6-Dimethylbenzimidazole + 45.354 H2O + 41.2491 phosphate + 0.18489 Diphosphate in the cytoplasm. biomass224, no gene assigned.

Genes: 411485.10.peg.548, 411485.10.peg.549, 411485.10.peg.550, 411485.10.peg.551, 411485.10.peg.552, 411485.10.peg.553, 411485.10.peg.554, 411485.10.peg.555, 411485.10.peg.866, 411485.10.peg.867, 411485.10.peg.868, 411485.10.peg.869, 411485.10.peg.870, 411485.10.peg.871, 411485.10.peg.872, 411485.10.peg.777, 411485.10.peg.778, 411485.10.peg.779, 411485.10.peg.808, g.1374.peg.793